A KEGG organism pathway
Organism: Acidithiobacillus ferrianus (Prokaryotes > Bacteria > other Pseudomonadota > Acidithiobacillus)
Derived from the reference map by orthology, which does not show that the pathway is active here.
Only part of this genome's gene assignments is listed here. (part 2 of 4)

[Reaction sequence 10 (genes listed for only part of it)]
7. 2-Methoxy-6-all-trans-polyprenyl-1,4-benzoquinol <=> 5-Methoxy-2-methyl-3-(all-trans-polyprenyl)benzene-1,4-diol. S-Adenosyl-L-methionine + 2-Methoxy-6-all-trans-polyprenyl-1,4-benzoquinol <=> S-Adenosyl-L-homocysteine + 5-Methoxy-2-methyl-3-(all-trans-polyprenyl)benzene-1,4-diol (R09737, EC 2.1.1.201). Catalysed by demethylmenaquinone methyltransferase / 2-methoxy-6-polyprenyl-1,4-benzoquinol methylase: ubiE (GL267_013050).
8. 5-Methoxy-2-methyl-3-(all-trans-polyprenyl)benzene-1,4-diol <=> 3-Demethylubiquinol. Reaction R12067.
9. 3-Demethylubiquinol <=> Ubiquinol. S-Adenosyl-L-methionine + 3-Demethylubiquinol <=> S-Adenosyl-L-homocysteine + Ubiquinol (R12657, EC 2.1.1.64). Catalysed by 2-polyprenyl-6-hydroxyphenyl methylase / 3-demethylubiquinone-9 3-methyltransferase: ubiG.

[Reaction sequence 11 (genes listed for only part of it)]
1. Phosphoenolpyruvate + D-Erythrose 4-phosphate <=> 2-Dehydro-3-deoxy-D-arabino-heptonate 7-phosphate. Reaction R01826.
2. 2-Dehydro-3-deoxy-D-arabino-heptonate 7-phosphate <=> 3-Dehydroquinate. 2-Dehydro-3-deoxy-D-arabino-heptonate 7-phosphate <=> 3-Dehydroquinate + Orthophosphate (R03083, EC 4.2.3.4). Catalysed by 3-dehydroquinate synthase: aroB (GL267_005300).
3. 3-Dehydroquinate <=> 3-Dehydroshikimate. 3-Dehydroquinate <=> 3-Dehydroshikimate + H2O (R03084, EC 4.2.1.10). Catalysed by 3-dehydroquinate dehydratase II: aroQ (GL267_013475).
4. 3-Dehydroshikimate <=> Shikimate. Shikimate + NADP+ <=> 3-Dehydroshikimate + NADPH + H+ (R02413, EC 1.1.1.25). Catalysed by shikimate dehydrogenase: aroE (GL267_013980).
5. Shikimate <=> Shikimate 3-phosphate. Reaction R02412.
6. Shikimate 3-phosphate <=> 5-O-(1-Carboxyvinyl)-3-phosphoshikimate. Phosphoenolpyruvate + Shikimate 3-phosphate <=> Orthophosphate + 5-O-(1-Carboxyvinyl)-3-phosphoshikimate (R03460, EC 2.5.1.19). Catalysed by 3-phosphoshikimate 1-carboxyvinyltransferase: aroA (GL267_011750).
7. 5-O-(1-Carboxyvinyl)-3-phosphoshikimate <=> Chorismate. 5-O-(1-Carboxyvinyl)-3-phosphoshikimate <=> Chorismate + Orthophosphate (R01714, EC 4.2.3.5). Catalysed by chorismate synthase: aroC (GL267_006860).

[Reaction sequence 12 (genes listed for only part of it)]
1. Chorismate <=> Anthranilate. Chorismate + Ammonia <=> Anthranilate + Pyruvate + H2O (R00985, EC 4.1.3.27). Catalysed by anthranilate synthase component I: trpE (GL267_014835). Alternatively: Chorismate + L-Glutamine <=> Anthranilate + Pyruvate + L-Glutamate (R00986, EC 4.1.3.27). Catalysed by anthranilate synthase component I: trpE.
2. Anthranilate <=> N-(5-Phospho-D-ribosyl)anthranilate. Reaction R01073.
3. N-(5-Phospho-D-ribosyl)anthranilate <=> 1-(2-Carboxyphenylamino)-1-deoxy-D-ribulose 5-phosphate (R03509, EC 5.3.1.24). Catalysed by phosphoribosylanthranilate isomerase: GL267_008065.
4. 1-(2-Carboxyphenylamino)-1-deoxy-D-ribulose 5-phosphate <=> Indoleglycerol phosphate. 1-(2-Carboxyphenylamino)-1-deoxy-D-ribulose 5-phosphate <=> Indoleglycerol phosphate + CO2 + H2O (R03508, EC 4.1.1.48). Catalysed by indole-3-glycerol phosphate synthase: trpC (GL267_014820).
5. Indoleglycerol phosphate <=> L-Tryptophan. L-Serine + Indoleglycerol phosphate <=> L-Tryptophan + D-Glyceraldehyde 3-phosphate + H2O (R02722, EC 4.2.1.20). Catalysed by tryptophan synthase alpha chain: trpA (GL267_008055).

[Reaction sequence 13]
1. Pimeloyl-[acyl-carrier protein] <=> 8-Amino-7-oxononanoate. Pimeloyl-[acyl-carrier protein] + L-Alanine <=> 8-Amino-7-oxononanoate + Acyl-carrier protein + CO2 (R10124, EC 2.3.1.47). Catalysed by 8-amino-7-oxononanoate synthase: bioF (GL267_013270).
2. New starting compound: Pimeloyl-CoA <=> 8-Amino-7-oxononanoate. Pimeloyl-CoA + L-Alanine <=> 8-Amino-7-oxononanoate + CoA + CO2 (R03210, EC 2.3.1.47). Catalysed by 8-amino-7-oxononanoate synthase: bioF.
3. 8-Amino-7-oxononanoate <=> 7,8-Diaminononanoate. S-Adenosyl-L-methionine + 8-Amino-7-oxononanoate <=> S-Adenosyl-4-methylthio-2-oxobutanoate + 7,8-Diaminononanoate (R03231, EC 2.6.1.62). Catalysed by adenosylmethionine---8-amino-7-oxononanoate aminotransferase: bioA (GL267_007880).
4. 7,8-Diaminononanoate <=> Dethiobiotin. ATP + 7,8-Diaminononanoate + CO2 <=> ADP + Orthophosphate + Dethiobiotin (R03182, EC 6.3.3.3). Catalysed by dethiobiotin synthetase: bioD (GL267_013255).
5. Dethiobiotin <=> Biotin. Dethiobiotin + Sulfur donor + 2 S-Adenosyl-L-methionine + 2 e- + 2 H+ <=> Biotin + 2 L-Methionine + 2 5'-Deoxyadenosine (R01078, EC 2.8.1.6). Catalysed by biotin synthase: bioB (GL267_013180).

[Reaction sequence 14 (genes listed for only part of it)]
1. UDP <=> dUDP. Reaction R02018.
2. dUDP <=> dUTP. ATP + dUDP <=> ADP + dUTP (R02331, EC 2.7.4.6). Catalysed by nucleoside-diphosphate kinase: ndk (GL267_007855).
3. dUTP <=> dUMP. dUTP + H2O <=> dUMP + Diphosphate (R02100, EC 3.6.1.23). Catalysed by dUTP diphosphatase: dut (GL267_001855).
4. dUMP <=> dTMP. 5,10-Methylenetetrahydrofolate + dUMP + NADPH + H+ <=> Tetrahydrofolate + dTMP + NADP+ (R06613, EC 2.1.1.148). Catalysed by thymidylate synthase (FAD): thyX (GL267_005295).
5. dTMP <=> dTDP. ATP + dTMP <=> ADP + dTDP (R02094, EC 2.7.4.9). Catalysed by dTMP kinase: tmk (GL267_010955).
6. dTDP <=> dTTP. ATP + dTDP <=> ADP + dTTP (R02093, EC 2.7.4.6). Catalysed by nucleoside-diphosphate kinase: ndk.

[Reaction sequence 15 (genes listed for only part of it)]
1. Uracil <=> 5,6-Dihydrouracil. 5,6-Dihydrouracil + NAD+ <=> Uracil + NADH + H+ (R00977, EC 1.3.1.1). Catalysed by dihydropyrimidine dehydrogenase (NAD+) subunit PreA: preA (GL267_003645).
2. 5,6-Dihydrouracil <=> 3-Ureidopropionate. 5,6-Dihydrouracil + H2O <=> 3-Ureidopropionate (R02269, EC 3.5.2.2). Catalysed by dihydropyrimidinase: hydA (GL267_003650).
3. 3-Ureidopropionate <=> beta-Alanine. Reaction R00905.
4. New starting compound: Thymine <=> (R)-5,6-Dihydrothymine. (R)-5,6-Dihydrothymine + NAD+ <=> Thymine + NADH + H+ (R11026, EC 1.3.1.1). Catalysed by dihydropyrimidine dehydrogenase (NAD+) subunit PreA: preA.
5. (R)-5,6-Dihydrothymine <=> (R)-3-Ureidoisobutyrate. (R)-5,6-Dihydrothymine + H2O <=> (R)-3-Ureidoisobutyrate (R03055, EC 3.5.2.2). Catalysed by dihydropyrimidinase: hydA.
6. (R)-3-Ureidoisobutyrate <=> (R)-3-Amino-2-methylpropanoate. Reaction R04666.

[Reaction sequence 16 (genes listed for only part of it)]
1. Glycerone phosphate <=> D-Glyceraldehyde 3-phosphate. D-Glyceraldehyde 3-phosphate <=> Glycerone phosphate (R01015, EC 5.3.1.1). Catalysed by triosephosphate isomerase (TIM): tpiA (GL267_003345).
2. D-Glyceraldehyde 3-phosphate <=> 3-Phospho-D-glyceroyl phosphate. D-Glyceraldehyde 3-phosphate + Orthophosphate + NAD+ <=> 3-Phospho-D-glyceroyl phosphate + NADH + H+ (R01061, EC 1.2.1.12). Catalysed by glyceraldehyde 3-phosphate dehydrogenase (phosphorylating): gap (GL267_014865).
3. 3-Phospho-D-glyceroyl phosphate <=> 3-Phospho-D-glycerate. Reaction R01512.
4. 3-Phospho-D-glycerate <=> 2-Phospho-D-glycerate. 2-Phospho-D-glycerate <=> 3-Phospho-D-glycerate (R01518, EC 5.4.2.12). Catalysed by 2,3-bisphosphoglycerate-independent phosphoglycerate mutase: gpmI (GL267_010505), gpmI (GL267_012180).
5. 2-Phospho-D-glycerate <=> Phosphoenolpyruvate. 2-Phospho-D-glycerate <=> Phosphoenolpyruvate + H2O (R00658, EC 4.2.1.11). Catalysed by enolase 1/2/3: eno (GL267_008515).
6. Phosphoenolpyruvate <=> Pyruvate. Reaction R00200.

[Reaction sequence 17]
1. D-Glucose 1-phosphate <=> dTDP-glucose. dTTP + D-Glucose 1-phosphate <=> Diphosphate + dTDP-glucose (R02328, EC 2.7.7.24). Catalysed by glucose-1-phosphate thymidylyltransferase: rfbA (GL267_003725).
2. dTDP-glucose <=> dTDP-4-oxo-6-deoxy-D-glucose. dTDP-glucose <=> dTDP-4-oxo-6-deoxy-D-glucose + H2O (R06513, EC 4.2.1.46). Catalysed by dTDP-glucose 4,6-dehydratase: rfbB (GL267_003700).
3. dTDP-4-oxo-6-deoxy-D-glucose <=> dTDP-4-dehydro-beta-L-rhamnose (R06514, EC 5.1.3.13). Catalysed by dTDP-4-dehydrorhamnose 3,5-epimerase: rfbC (GL267_000670), rfbC (GL267_003720).
4. dTDP-4-dehydro-beta-L-rhamnose <=> dTDP-L-rhamnose. dTDP-L-rhamnose + NADP+ <=> dTDP-4-dehydro-beta-L-rhamnose + NADPH + H+ (R02777, EC 1.1.1.133). Catalysed by dTDP-4-dehydrorhamnose reductase: rfbD (GL267_003705).

[Reaction sequence 18 (genes listed for only part of it)]
1. D-Glucose 1-phosphate <=> UDP-glucose. UTP + D-Glucose 1-phosphate <=> Diphosphate + UDP-glucose (R00289, EC 2.7.7.9). Catalysed by UTP--glucose-1-phosphate uridylyltransferase: galU (GL267_003730), galU (GL267_008975), galU (GL267_011120).
2. UDP-glucose <=> Amylose. Reaction R00292.
3. From the substrate of step 1: D-Glucose 1-phosphate <=> ADP-glucose. ATP + D-Glucose 1-phosphate <=> Diphosphate + ADP-glucose (R00948, EC 2.7.7.27). Catalysed by glucose-1-phosphate adenylyltransferase: glgC (GL267_013760).
4. ADP-glucose <=> Amylose. ADP-glucose + Amylose <=> ADP + Amylose (R02421, EC 2.4.1.21). Catalysed by starch synthase: glgA (GL267_012710).
5. Amylose <=> Starch (R02110, EC 2.4.1.18). Catalysed by 1,4-alpha-glucan branching enzyme: glgB (GL267_013755).

[Reaction sequence 19]
1. Octanoyl-[acp] <=> [Lipoyl-carrier protein E2]-N6-octanoyl-L-lysine. Octanoyl-[acp] + Lipoyl-carrier protein E2 <=> [Lipoyl-carrier protein E2]-N6-octanoyl-L-lysine + Acyl-carrier protein (R12427, EC 2.3.1.181). Catalysed by lipoyl(octanoyl) transferase: lipB (GL267_002385).
2. [Lipoyl-carrier protein E2]-N6-octanoyl-L-lysine <=> Enzyme N6-(dihydrolipoyl)lysine. [Lipoyl-carrier protein E2]-N6-octanoyl-L-lysine + [Fe-S] cluster scaffold protein carrying a [4Fe-4S]2+ cluster + 2 S-Adenosyl-L-methionine + 2 Reduced [2Fe-2S] ferredoxin + 8 H+ <=> Enzyme N6-(dihydrolipoyl)lysine + [Fe-S] cluster scaffold protein + 2 Hydrogen sulfide + 4 Fe2+ + 2 L-Methionine + 2 5'-Deoxyadenosine + 2 Oxidized [2Fe-2S] ferredoxin (R12423, EC 2.8.1.8). Catalysed by lipoyl synthase: lipA (GL267_002380).
3. From the substrate of step 1: Octanoyl-[acp] <=> [Glycine cleavage system H]-N6-octanoyl-L-lysine. Octanoyl-[acp] + Glycine cleavage system H <=> [Glycine cleavage system H]-N6-octanoyl-L-lysine + Acyl-carrier protein (R12428, EC 2.3.1.181). Catalysed by lipoyl(octanoyl) transferase: lipB.
4. [Glycine cleavage system H]-N6-octanoyl-L-lysine <=> Dihydrolipoylprotein. [Glycine cleavage system H]-N6-octanoyl-L-lysine + [Fe-S] cluster scaffold protein carrying a [4Fe-4S]2+ cluster + 2 S-Adenosyl-L-methionine + 2 Reduced [2Fe-2S] ferredoxin + 8 H+ <=> Dihydrolipoylprotein + [Fe-S] cluster scaffold protein + 2 Hydrogen sulfide + 4 Fe2+ + 2 L-Methionine + 2 5'-Deoxyadenosine + 2 Oxidized [2Fe-2S] ferredoxin (R12424, EC 2.8.1.8). Catalysed by lipoyl synthase: lipA.

[Reaction sequence 20 (genes listed for only part of it)]
1. L-Glutamate <=> N-Acetyl-L-glutamate. Acetyl-CoA + L-Glutamate <=> CoA + N-Acetyl-L-glutamate (R00259, EC 2.3.1.1). Catalysed by amino-acid N-acetyltransferase: argA (GL267_009250).
2. N-Acetyl-L-glutamate <=> N-Acetyl-L-glutamate 5-phosphate. ATP + N-Acetyl-L-glutamate <=> ADP + N-Acetyl-L-glutamate 5-phosphate (R02649, EC 2.7.2.8). Catalysed by acetylglutamate kinase: argB (GL267_013200).
3. N-Acetyl-L-glutamate 5-phosphate <=> N-Acetyl-L-glutamate 5-semialdehyde. N-Acetyl-L-glutamate 5-semialdehyde + Orthophosphate + NADP+ <=> N-Acetyl-L-glutamate 5-phosphate + NADPH + H+ (R03443, EC 1.2.1.38). Catalysed by N-acetyl-gamma-glutamyl-phosphate reductase: argC (GL267_000710).
4. N-Acetyl-L-glutamate 5-semialdehyde <=> N-Acetylornithine. Reaction R02283.
5. N-Acetylornithine <=> L-Ornithine. Reaction R00669 or R02282.

[Reaction sequence 21 (genes listed for only part of it)]
1. D-Ribulose 5-phosphate <=> D-Arabinose 5-phosphate. D-Arabinose 5-phosphate <=> D-Ribulose 5-phosphate (R01530, EC 5.3.1.13). Catalysed by arabinose-5-phosphate isomerase: GL267_000970.
2. D-Arabinose 5-phosphate <=> 3-Deoxy-D-manno-octulosonate 8-phosphate. 3-Deoxy-D-manno-octulosonate 8-phosphate + Orthophosphate <=> Phosphoenolpyruvate + D-Arabinose 5-phosphate + H2O (R03254, EC 2.5.1.55). Catalysed by 2-dehydro-3-deoxyphosphooctonate aldolase (KDO 8-P synthase): kdsA (GL267_008520).
3. 3-Deoxy-D-manno-octulosonate 8-phosphate <=> 3-Deoxy-D-manno-octulosonate. Reaction R03350.
4. 3-Deoxy-D-manno-octulosonate <=> CMP-3-deoxy-D-manno-octulosonate. CTP + 3-Deoxy-D-manno-octulosonate <=> Diphosphate + CMP-3-deoxy-D-manno-octulosonate (R03351, EC 2.7.7.38). Catalysed by 3-deoxy-manno-octulosonate cytidylyltransferase (CMP-KDO synthetase): kdsB (GL267_003985).

[Reaction sequence 22 (genes listed for only part of it)]
1. Oxaloacetate + Acetyl-CoA <=> Citrate. Reaction R00351.
2. Citrate <=> Isocitrate. Reaction R01325 then R01900 or R01324.
3. Isocitrate <=> 2-Oxoglutarate. Isocitrate + NADP+ <=> Oxalosuccinate + NADPH + H+ (R01899, EC 1.1.1.42). Catalysed by isocitrate dehydrogenase: icd (GL267_002145). Then: Oxalosuccinate <=> 2-Oxoglutarate + CO2 (R00268, EC 1.1.1.42). Catalysed by isocitrate dehydrogenase: icd. Alternatively: Isocitrate + NADP+ <=> 2-Oxoglutarate + CO2 + NADPH + H+ (R00267, EC 1.1.1.42). Catalysed by isocitrate dehydrogenase: icd.

[Reaction sequence 23]
1. Nitrate <=> Nitrite. Nitrite + Acceptor + H2O <=> Nitrate + Reduced acceptor (R00798, EC 1.7.99.-). Catalysed by assimilatory nitrate reductase catalytic subunit: GL267_007135.
2. Nitrite <=> Ammonia. Ammonia + 3 NAD+ + 2 H2O <=> Nitrite + 3 NADH + 3 H+ (R00787, EC 1.7.1.4). Catalysed by nitrite reductase [NAD(P)H] small subunit: nirD (GL267_007130); nitrite reductase [NAD(P)H] large subunit: nirB (GL267_007125). Alternatively: Ammonia + 3 NADP+ + 2 H2O <=> Nitrite + 3 NADPH + 3 H+ (R00789, EC 1.7.1.4). Catalysed by nitrite reductase [NAD(P)H] small subunit: nirD; nitrite reductase [NAD(P)H] large subunit: nirB.

[Reaction sequence 24 (genes listed for only part of it)]
1. 3-Methyl-2-oxobutanoic acid + Acetyl-CoA <=> alpha-Isopropylmalate. Reaction R01213.
2. alpha-Isopropylmalate => (2R,3S)-3-Isopropylmalate. alpha-Isopropylmalate <=> 2-Isopropylmaleate + H2O (R03968, EC 4.2.1.33). Catalysed by 3-isopropylmalate/(R)-2-methylmalate dehydratase large subunit: leuC (GL267_010295); 3-isopropylmalate/(R)-2-methylmalate dehydratase small subunit: leuD (GL267_010290). Then: (2R,3S)-3-Isopropylmalate <=> 2-Isopropylmaleate + H2O (R04001, EC 4.2.1.33). Catalysed by 3-isopropylmalate/(R)-2-methylmalate dehydratase large subunit: leuC; 3-isopropylmalate/(R)-2-methylmalate dehydratase small subunit: leuD.
3. (2R,3S)-3-Isopropylmalate <=> 4-Methyl-2-oxopentanoate. (2R,3S)-3-Isopropylmalate + NAD+ <=> (2S)-2-Isopropyl-3-oxosuccinate + NADH + H+ (R04426, EC 1.1.1.85). Catalysed by 3-isopropylmalate dehydrogenase: leuB (GL267_008085). Then: 4-Methyl-2-oxopentanoate + CO2 <=> (2S)-2-Isopropyl-3-oxosuccinate (R01652). Non-enzymatic.

[Reaction sequence 25]
1. Phosphatidylethanolamine <=> Phosphatidyl-N-methylethanolamine. S-Adenosyl-L-methionine + Phosphatidylethanolamine <=> S-Adenosyl-L-homocysteine + Phosphatidyl-N-methylethanolamine (R02056, EC 2.1.1.17). Catalysed by phosphatidylethanolamine/phosphatidyl-N-methylethanolamine N-methyltransferase: GL267_001795.
2. Phosphatidyl-N-methylethanolamine <=> Phosphatidyl-N-dimethylethanolamine. S-Adenosyl-L-methionine + Phosphatidyl-N-methylethanolamine <=> S-Adenosyl-L-homocysteine + Phosphatidyl-N-dimethylethanolamine (R03424, EC 2.1.1.71). Catalysed by phosphatidylethanolamine/phosphatidyl-N-methylethanolamine N-methyltransferase: GL267_001795.
3. Phosphatidyl-N-dimethylethanolamine <=> Phosphatidylcholine. S-Adenosyl-L-methionine + Phosphatidyl-N-dimethylethanolamine <=> S-Adenosyl-L-homocysteine + Phosphatidylcholine (R01320, EC 2.1.1.71). Catalysed by phosphatidylethanolamine/phosphatidyl-N-methylethanolamine N-methyltransferase: GL267_001795.

[Reaction sequence 26 (genes listed for only part of it)]
1. IMP <=> N6-(1,2-Dicarboxyethyl)-AMP. Reaction R01135.
2. N6-(1,2-Dicarboxyethyl)-AMP <=> AMP. N6-(1,2-Dicarboxyethyl)-AMP <=> Fumarate + AMP (R01083, EC 4.3.2.2). Catalysed by adenylosuccinate lyase: purB.
3. AMP => ADP. Reaction R00127 or R00333.
4. ADP <=> ATP. ATP + NDP <=> ADP + Nucleoside triphosphate (R00331, EC 2.7.4.6). Catalysed by nucleoside-diphosphate kinase: ndk.

[Reaction sequence 27]
1. L-Glutamate <=> gamma-L-Glutamyl-L-cysteine. ATP + L-Glutamate + L-Cysteine <=> ADP + Orthophosphate + gamma-L-Glutamyl-L-cysteine (R00894, EC 6.3.2.2). Catalysed by glutamate---cysteine ligase: gshA (GL267_000750).
2. gamma-L-Glutamyl-L-cysteine <=> Glutathione. ATP + gamma-L-Glutamyl-L-cysteine + Glycine <=> ADP + Orthophosphate + Glutathione (R00497, EC 6.3.2.3). Catalysed by glutathione synthase: gshB (GL267_000755).

[Reaction sequence 28 (genes listed for only part of it)]
1. L-Glutamate <=> L-Glutamyl 5-phosphate. ATP + L-Glutamate <=> ADP + L-Glutamyl 5-phosphate (R00239, EC 2.7.2.11). Catalysed by glutamate 5-kinase: proB (GL267_005620), proB (GL267_008215), proB (GL267_013085).
2. L-Glutamyl 5-phosphate <=> L-Glutamate 5-semialdehyde. Reaction R03313.
3. L-Glutamate 5-semialdehyde <=> (S)-1-Pyrroline-5-carboxylate. L-Glutamate 5-semialdehyde <=> (S)-1-Pyrroline-5-carboxylate + H2O (R03314). Non-enzymatic.
4. (S)-1-Pyrroline-5-carboxylate <=> L-Proline. L-Proline + NADP+ <=> (S)-1-Pyrroline-5-carboxylate + NADPH + H+ (R01251, EC 1.5.1.2). Catalysed by pyrroline-5-carboxylate reductase: proC (GL267_013165).

[Reaction sequence 29 (genes listed for only part of it)]
1. D-Fructose 6-phosphate <=> D-Mannose 6-phosphate. D-Mannose 6-phosphate <=> D-Fructose 6-phosphate (R00772, EC 5.3.1.8). Catalysed by mannose-1-phosphate guanylyltransferase / mannose-6-phosphate isomerase: GL267_004225.
2. D-Mannose 6-phosphate <=> D-Mannose 1-phosphate. Reaction R01818.
3. D-Mannose 1-phosphate <=> GDP-mannose. GTP + D-Mannose 1-phosphate <=> Diphosphate + GDP-mannose (R00885, EC 2.7.7.13). Catalysed by mannose-1-phosphate guanylyltransferase / mannose-6-phosphate isomerase: GL267_004225.

[Reaction sequence 30 (genes listed for only part of it)]
1. UDP-N-acetyl-alpha-D-glucosamine <=> UDP-3-O-(3-hydroxytetradecanoyl)-N-acetylglucosamine. (3R)-3-Hydroxytetradecanoyl-[acyl-carrier protein] + UDP-N-acetyl-alpha-D-glucosamine <=> Acyl-carrier protein + UDP-3-O-(3-hydroxytetradecanoyl)-N-acetylglucosamine (R04567, EC 2.3.1.129). Catalysed by UDP-N-acetylglucosamine acyltransferase: lpxA (GL267_009035).
2. UDP-3-O-(3-hydroxytetradecanoyl)-N-acetylglucosamine <=> UDP-3-O-(3-hydroxytetradecanoyl)-D-glucosamine. UDP-3-O-(3-hydroxytetradecanoyl)-N-acetylglucosamine + H2O <=> UDP-3-O-(3-hydroxytetradecanoyl)-D-glucosamine + Acetate (R04587, EC 3.5.1.108). Catalysed by UDP-3-O-[3-hydroxymyristoyl] N-acetylglucosamine deacetylase: lpxC (GL267_013360).
3. UDP-3-O-(3-hydroxytetradecanoyl)-D-glucosamine <=> UDP-2,3-bis(3-hydroxytetradecanoyl)glucosamine. UDP-3-O-(3-hydroxytetradecanoyl)-D-glucosamine + (3R)-3-Hydroxytetradecanoyl-[acyl-carrier protein] <=> UDP-2,3-bis(3-hydroxytetradecanoyl)glucosamine + Acyl-carrier protein (R04550, EC 2.3.1.191). Catalysed by UDP-3-O-[3-hydroxymyristoyl] glucosamine N-acyltransferase: lpxD (GL267_009045).
4. UDP-2,3-bis(3-hydroxytetradecanoyl)glucosamine <=> Lipid X. Reaction R04549.
5. UDP-2,3-bis(3-hydroxytetradecanoyl)glucosamine + Lipid X <=> Lipid A disaccharide. UDP-2,3-bis(3-hydroxytetradecanoyl)glucosamine + Lipid X <=> UDP + Lipid A disaccharide (R04606, EC 2.4.1.182). Catalysed by lipid-A-disaccharide synthase: lpxB (GL267_009020).
6. Lipid A disaccharide <=> 2,3,2'3'-Tetrakis(3-hydroxytetradecanoyl)-D-glucosaminyl-1,6-beta-D-glucosamine 1,4'-bisphosphate. ATP + Lipid A disaccharide <=> ADP + 2,3,2'3'-Tetrakis(3-hydroxytetradecanoyl)-D-glucosaminyl-1,6-beta-D-glucosamine 1,4'-bisphosphate (R04657, EC 2.7.1.130). Catalysed by tetraacyldisaccharide 4'-kinase: lpxK (GL267_003975).
7. 2,3,2'3'-Tetrakis(3-hydroxytetradecanoyl)-D-glucosaminyl-1,6-beta-D-glucosamine 1,4'-bisphosphate <=> 3-Deoxy-D-manno-octulosonyl-lipid IV(A). 2,3,2'3'-Tetrakis(3-hydroxytetradecanoyl)-D-glucosaminyl-1,6-beta-D-glucosamine 1,4'-bisphosphate + CMP-3-deoxy-D-manno-octulosonate <=> 3-Deoxy-D-manno-octulosonyl-lipid IV(A) + CMP (R04658, EC 2.4.99.12). Catalysed by 3-deoxy-D-manno-octulosonic-acid transferase: waaA (GL267_013295).
8. 3-Deoxy-D-manno-octulosonyl-lipid IV(A) <=> KDO2-lipid IVA. 3-Deoxy-D-manno-octulosonyl-lipid IV(A) + CMP-3-deoxy-D-manno-octulosonate <=> KDO2-lipid IVA + CMP (R05074, EC 2.4.99.13). Catalysed by 3-deoxy-D-manno-octulosonic-acid transferase: waaA.
9. KDO2-lipid IVA <=> Lauroyl-KDO2-lipid IV(A). Reaction R05146.
10. Lauroyl-KDO2-lipid IV(A) <=> KDO2-lipid A. Reaction R05075.

[Reaction sequence 31 (genes listed for only part of it)]
1. D-Glyceraldehyde 3-phosphate + Pyruvate <=> 1-Deoxy-D-xylulose 5-phosphate. Pyruvate + D-Glyceraldehyde 3-phosphate <=> 1-Deoxy-D-xylulose 5-phosphate + CO2 (R05636, EC 2.2.1.7). Catalysed by 1-deoxy-D-xylulose-5-phosphate synthase: dxs (GL267_006870).
2. 1-Deoxy-D-xylulose 5-phosphate <=> 2-C-Methyl-D-erythritol 4-phosphate. 2-C-Methyl-D-erythritol 4-phosphate + NADP+ <=> 1-Deoxy-D-xylulose 5-phosphate + NADPH + H+ (R05688, EC 1.1.1.267). Catalysed by 1-deoxy-D-xylulose-5-phosphate reductoisomerase: ispC (GL267_009065).
3. 2-C-Methyl-D-erythritol 4-phosphate <=> 4-(Cytidine 5'-diphospho)-2-C-methyl-D-erythritol. Reaction R05633.
4. 4-(Cytidine 5'-diphospho)-2-C-methyl-D-erythritol <=> 2-Phospho-4-(cytidine 5'-diphospho)-2-C-methyl-D-erythritol. 4-(Cytidine 5'-diphospho)-2-C-methyl-D-erythritol + ATP <=> 2-Phospho-4-(cytidine 5'-diphospho)-2-C-methyl-D-erythritol + ADP (R05634, EC 2.7.1.148). Catalysed by 4-diphosphocytidyl-2-C-methyl-D-erythritol kinase: ispE (GL267_001475).
5. 2-Phospho-4-(cytidine 5'-diphospho)-2-C-methyl-D-erythritol <=> 2-C-Methyl-D-erythritol 2,4-cyclodiphosphate. 2-Phospho-4-(cytidine 5'-diphospho)-2-C-methyl-D-erythritol <=> 2-C-Methyl-D-erythritol 2,4-cyclodiphosphate + CMP (R05637, EC 4.6.1.12). Catalysed by 2-C-methyl-D-erythritol 2,4-cyclodiphosphate synthase: ispF (GL267_001930).
6. 2-C-Methyl-D-erythritol 2,4-cyclodiphosphate <=> 1-Hydroxy-2-methyl-2-butenyl 4-diphosphate. 2-C-Methyl-D-erythritol 2,4-cyclodiphosphate + 2 Reduced ferredoxin <=> 1-Hydroxy-2-methyl-2-butenyl 4-diphosphate + H2O + 2 Oxidized ferredoxin (R08689, EC 1.17.7.1). Catalysed by (E)-4-hydroxy-3-methylbut-2-enyl-diphosphate synthase: ispG (GL267_007835). Alternatively: 1-Hydroxy-2-methyl-2-butenyl 4-diphosphate + H2O + Oxidized flavodoxin <=> 2-C-Methyl-D-erythritol 2,4-cyclodiphosphate + Reduced flavodoxin (R10859, EC 1.17.7.3). Catalysed by (E)-4-hydroxy-3-methylbut-2-enyl-diphosphate synthase: ispG.
7. 1-Hydroxy-2-methyl-2-butenyl 4-diphosphate <=> Isopentenyl diphosphate. 1-Hydroxy-2-methyl-2-butenyl 4-diphosphate + 2 Reduced ferredoxin + 2 H+ <=> Isopentenyl diphosphate + 2 Oxidized ferredoxin + H2O (R05884, EC 1.17.7.4). Catalysed by 4-hydroxy-3-methylbut-2-en-1-yl diphosphate reductase: ispH (GL267_014900).
8. Isopentenyl diphosphate <=> Dimethylallyl diphosphate. Reaction R01123.

[Reaction sequence 32 (genes listed for only part of it)]
1. L-Glutamyl-tRNA(Glu) <=> (S)-4-Amino-5-oxopentanoate. Reaction R04109 (hemA), as in step 2 of reaction sequence 4.
2. (S)-4-Amino-5-oxopentanoate <=> 5-Aminolevulinate. Reaction R02272 (hemL), as in step 3 of reaction sequence 4.
3. 5-Aminolevulinate <=> Porphobilinogen. Reaction R00036 (hemB), as in step 4 of reaction sequence 4.
4. Porphobilinogen <=> Hydroxymethylbilane. Reaction R00084 (hemC), as in step 5 of reaction sequence 4.
5. Hydroxymethylbilane <=> Uroporphyrinogen III. Reaction R03165.
6. Uroporphyrinogen III <=> Coproporphyrinogen III. Reaction R03197 (hemE), as in step 7 of reaction sequence 4.
7. Coproporphyrinogen III <=> Coproporphyrin III. Coproporphyrinogen III + 3 Oxygen <=> Coproporphyrin III + 3 Hydrogen peroxide (R04178, EC 1.3.3.15). Catalysed by protoporphyrinogen/coproporphyrinogen III oxidase: hemG.
8. Coproporphyrin III <=> Fe-coproporphyrin III. Fe-coproporphyrin III + 2 H+ <=> Coproporphyrin III + Fe2+ (R11329, EC 4.99.1.9). Catalysed by protoporphyrin/coproporphyrin ferrochelatase: hemH.
9. Fe-coproporphyrin III <=> Heme. Reaction R11522.

[Reaction sequence 33 (genes listed for only part of it)]
1. GTP <=> Formamidopyrimidine nucleoside triphosphate. GTP + H2O <=> Formamidopyrimidine nucleoside triphosphate (R00428, EC 3.5.4.16). Catalysed by GTP cyclohydrolase IB: folE2 (GL267_006865).
2. Formamidopyrimidine nucleoside triphosphate <=> 2,5-Diaminopyrimidine nucleoside triphosphate. Formamidopyrimidine nucleoside triphosphate + H2O <=> 2,5-Diaminopyrimidine nucleoside triphosphate + Formate (R05046, EC 3.5.4.16). Catalysed by GTP cyclohydrolase IB: folE2.
3. 2,5-Diaminopyrimidine nucleoside triphosphate <=> 2,5-Diamino-6-(5'-triphosphoryl-3',4'-trihydroxy-2'-oxopentyl)-amino-4-oxopyrimidine (R05048, EC 3.5.4.16). Catalysed by GTP cyclohydrolase IB: folE2.
4. 2,5-Diamino-6-(5'-triphosphoryl-3',4'-trihydroxy-2'-oxopentyl)-amino-4-oxopyrimidine <=> 7,8-Dihydroneopterin 3'-triphosphate. 7,8-Dihydroneopterin 3'-triphosphate + H2O <=> 2,5-Diamino-6-(5'-triphosphoryl-3',4'-trihydroxy-2'-oxopentyl)-amino-4-oxopyrimidine (R04639, EC 3.5.4.16). Catalysed by GTP cyclohydrolase IB: folE2.
5. 7,8-Dihydroneopterin 3'-triphosphate <=> 6-Carboxy-5,6,7,8-tetrahydropterin. Reaction R09959.
6. 6-Carboxy-5,6,7,8-tetrahydropterin <=> 7-Carboxy-7-carbaguanine. 6-Carboxy-5,6,7,8-tetrahydropterin <=> 7-Carboxy-7-carbaguanine + Ammonia (R10002, EC 4.3.99.3). Catalysed by 7-carboxy-7-deazaguanine synthase: queE (GL267_015130).
7. 7-Carboxy-7-carbaguanine <=> 7-Cyano-7-carbaguanine. 2 ATP + Ammonia + 7-Carboxy-7-carbaguanine <=> 2 AMP + 2 Diphosphate + 7-Cyano-7-carbaguanine (R09978, EC 6.3.4.20). Catalysed by 7-cyano-7-deazaguanine synthase: queC (GL267_015125).
8. 7-Cyano-7-carbaguanine <=> 7-Aminomethyl-7-carbaguanine. 7-Aminomethyl-7-carbaguanine + 2 NADP+ <=> 7-Cyano-7-carbaguanine + 2 NADPH + 2 H+ (R07605, EC 1.7.1.13). Catalysed by 7-cyano-7-deazaguanine reductase: queF (GL267_007200).

[Reaction sequence 34 (genes listed for only part of it)]
1. D-Erythrose 4-phosphate <=> 4-Phospho-D-erythronate. Reaction R01825.
2. 4-Phospho-D-erythronate <=> 2-Oxo-3-hydroxy-4-phosphobutanoate. Reaction R04210.
3. 2-Oxo-3-hydroxy-4-phosphobutanoate <=> O-Phospho-4-hydroxy-L-threonine. O-Phospho-4-hydroxy-L-threonine + 2-Oxoglutarate <=> 2-Oxo-3-hydroxy-4-phosphobutanoate + L-Glutamate (R05085, EC 2.6.1.52). Catalysed by phosphoserine aminotransferase: serC (GL267_011775).
4. O-Phospho-4-hydroxy-L-threonine <=> 2-Amino-3-oxo-4-phosphonooxybutyrate. O-Phospho-4-hydroxy-L-threonine + NAD+ <=> 2-Amino-3-oxo-4-phosphonooxybutyrate + NADH + H+ (R05681, EC 1.1.1.262). Catalysed by 4-hydroxythreonine-4-phosphate dehydrogenase: pdxA (GL267_014065).
5. 2-Amino-3-oxo-4-phosphonooxybutyrate <=> 3-Amino-2-oxopropyl phosphate. 2-Amino-3-oxo-4-phosphonooxybutyrate <=> 3-Amino-2-oxopropyl phosphate + CO2 (R07406, EC 1.1.1.262). Catalysed by 4-hydroxythreonine-4-phosphate dehydrogenase: pdxA.
6. 3-Amino-2-oxopropyl phosphate <=> Pyridoxine phosphate. 3-Amino-2-oxopropyl phosphate + 1-Deoxy-D-xylulose 5-phosphate <=> Pyridoxine phosphate + Orthophosphate + 2 H2O (R05838, EC 2.6.99.2). Catalysed by pyridoxine 5-phosphate synthase: pdxJ (GL267_006540).

The pathway described above: Metabolic pathways - Acidithiobacillus ferrianus
KEGG pathway afh01100
